# Cardiolipin Biosynthesis CL(14:0/14:0/16:0/18:1(11Z)) (PW008157)

Organism: Saccharomyces cerevisiae S288C
Source: YMDB

## Proteins
Probable 1-acyl-sn-glycerol-3-phosphate acyltransferase (SLC1, YDL052C, P33333); Glycerol-3-phosphate O-acyltransferase 1 (GPT1, YBL011W, P32784); Glycerol-3-phosphate O-acyltransferase 2 (GPT2, YKR067W, P36148); Lysophospholipid acyltransferase (ALE1, YOR175C, Q08548); CDP-diacylglycerol--glycerol-3-phosphate 3-phosphatidyltransferase (PGS1, YCL004W, P25578); Phosphatidate cytidylyltransferase (CDS1, YBR029C, P38221); Cardiolipin synthase (CRD1, YDL142C, Q07560); Lipase 5 (TGL5, YOR081C, Q12043); Lipase 4 (TGL4, YKR089C, P36165); Phosphatidylglycerophosphatase GEP4, mitochondrial (GEP4, YHR100C, P38812); Taz1p (N1NWI7); Cld1p (N1P9W4); Mitochondrial distribution and morphology protein 35 (MDM35, YKL053C-A, O60200); Mitochondrial distribution and morphology protein 10 (MDM10, YAL010C, P18409); Maintenance of mitochondrial morphology protein 1 (MMM1, YLL006W, P41800); Mitochondrial distribution and morphology protein 34 (MDM34, YGL219C, P53083); Phosphatidate cytidylyltransferase, mitochondrial (TAM41, YGR046W, P53230); Protein UPS1, mitochondrial (UPS1, YLR193C, Q05776); Lysophosphatidic acid:oleoyl-CoA acyltransferase 1 (LOA1, YPR139C, Q06508); Mitochondrial distribution and morphology protein 12 (MDM12, YOL009C, Q92328)

## Metabolites
Coenzyme A; Glycerol 3-phosphate; Pyrophosphate; LPA(16:0/0:0); Cytidine triphosphate; Palmityl-CoA; Dihydroxyacetone phosphate; Cytidine monophosphate; NADPH; NADP; hexadec-2-enoyl-CoA; palmitoyl-CoA; hydron; water; phosphate; PA(16:0/16:1(9Z)); CL(14:0/14:0/16:0/18:1(11Z)); 1-MLCL(0:0/14:0/14:0/16:0); 2-MLCL(14:0/14:0/16:0/0:0); CDP-DG(14:0/14:0); CDP-DG(16:0/18:1(11Z)); PA(14:0/14:0); PG(14:0/14:0); Glycerone phosphate; PGP(14:0/14:0)

## Reactions of these enzymes among the pathway's metabolites
1. PA(14:0/14:0) + hydron + Cytidine triphosphate => Pyrophosphate + CDP-DG(14:0/14:0); enzyme: Phosphatidate cytidylyltransferase (CDS1), Phosphatidate cytidylyltransferase, mitochondrial (TAM41)
2. CDP-DG(14:0/14:0) + Glycerol 3-phosphate => PGP(14:0/14:0) + hydron + Cytidine monophosphate; enzyme: CDP-diacylglycerol--glycerol-3-phosphate 3-phosphatidyltransferase (PGS1)
3. PGP(14:0/14:0) + water => phosphate + PG(14:0/14:0); enzyme: Phosphatidylglycerophosphatase GEP4, mitochondrial (GEP4)
4. PG(14:0/14:0) + CDP-DG(16:0/18:1(11Z)) => Cytidine monophosphate + Hydrogen Ion + CL(14:0/14:0/16:0/18:1(11Z)); enzyme: Cardiolipin synthase (CRD1)
5. CL(14:0/14:0/16:0/18:1(11Z)) => 1-MLCL(0:0/14:0/14:0/16:0); enzyme: Cld1p (N1P9W4)
6. 2-MLCL(14:0/14:0/16:0/0:0) => CL(14:0/14:0/16:0/18:1(11Z)); enzyme: Taz1p (N1NWI7)